AGORA2 Mycobacterium abscessus 3A 0119 R: Pyrimidine catabolism
Organism: Mycobacterium abscessus 3A 0119 R
7 reactions and 6 genes.
Reactions are grouped by the subsystem they have in other AGORA2 strains.

reaction | equation | compartment | EC | gene rule | PMID
Cytidine Deaminase | Cytidine + Water + proton => Ammonium + Uridine | cytoplasm | 3.5.4.5 | HJ97_RS07340 | -
Deoxycytidine Deaminase | Deoxycytidine + Water + proton => Deoxyuridine + Ammonium | cytoplasm | 3.5.4.5 | HJ97_RS07340 | -
Dihydropyrimidinase (5, 6-Dihydrouracil) | 5,6-dihydrouracil + Water => N-carbamoyl-beta-alaninate + proton | cytoplasm | 3.5.2.2 | HJ97_RS11835 | -
Dihydropyrimidinase (Dihydrothymine) | 5,6-dihydrothymine + Water => 3-Ureidoisobutyrate + proton | cytoplasm | 3.5.2.2 | HJ97_RS11835 | -
DUTP Diphosphatase | dUTP + Water => dUMP + proton + Diphosphate | cytoplasm | 3.6.1.-, 3.6.1.23, 3.6.1.9 | HJ97_RS10620 | -
Thymidine Phosphorylase | hydrogenphosphate + Thymidine <=> 2-Deoxy-D-ribose 1-phosphate + Thymine | cytoplasm | 2.4.2.2, 2.4.2.4 | HJ97_RS07345 | -
P1,P4-Bis(5-nucleosyl)-tetraphosphate nucleotidohydrolase | Water + P1,P4-Bis(5-uridyl) tetraphosphate; UppppU <=> 2 proton + UMP + UTP | cytoplasm | 3.6.1.17 | HJ97_RS18850 or HJ97_RS12610 | -